Cardiolipin Biosynthesis CL(i-15:0/17:0/a-21:0/a-21:0) (SMP0237720, PW239466)

Organism: Homo sapiens
Category: Metabolite Pathway / Metabolic

Summary:
Cardiolipin (CL) is an important component of the inner mitochondrial membrane where it constitutes about 20% of the total lipid composition. It is essential for the optimal function of numerous enzymes that are involved in mitochondrial energy metabolism (Wikipedia). Cardiolipin biosynthesis occurs mainly in the mitochondria, but there also exists an alternative synthesis route for CDP-diacylglycerol that takes place in the endoplasmic reticulum. This second route may supplement this pathway. All membrane-localized enzymes are coloured dark green in the image. First, dihydroxyacetone phosphate (or glycerone phosphate) from glycolysis is used by the cytosolic enzyme glycerol-3-phosphate dehydrogenase [NAD(+)] to synthesize sn-glycerol 3-phosphate. Second, the mitochondrial outer membrane enzyme glycerol-3-phosphate acyltransferase esterifies an acyl-group to the sn-1 position of sn-glycerol 3-phosphate to form 1-acyl-sn-glycerol 3-phosphate (lysophosphatidic acid or LPA). Third, the enzyme 1-acyl-sn-glycerol-3-phosphate acyltransferase converts LPA into phosphatidic acid (PA or 1,2-diacyl-sn-glycerol 3-phosphate) by esterifying an acyl-group to the sn-2 position of the glycerol backbone. PA is then transferred to the inner mitochondrial membrane to continue cardiolipin synthesis. Fourth, magnesium-dependent phosphatidate cytidylyltransferase catalyzes the conversion of PA into CDP-diacylglycerol. Fifth, CDP-diacylglycerol--glycerol-3-phosphate 3-phosphatidyltransferase synthesizes phosphatidylglycerophosphate (PGP). Sixth, phosphatidylglycerophosphatase and protein-tyrosine phosphatase dephosphorylates PGP to form phosphatidylglycerol (PG). Last, cardiolipin synthase catalyzes the synthesis of cardiolipin by transferring a phosphatidyl group from a second CDP-diacylglycerol to PG. It requires a divalent metal cation cofactor.

Proteins:
Glycerol-3-phosphate dehydrogenase [NAD(+)], cytoplasmic (GPD1, P21695); 1-Acyl-sn-glycerol-3-phosphate acyltransferase epsilon (AGPAT5, Q9NUQ2); Phosphatidate cytidylyltransferase 2 (CDS2, O95674); CDP-diacylglycerol--glycerol-3-phosphate 3-phosphatidyltransferase, mitochondrial (PGS1, Q32NB8); Phosphatidylglycerophosphatase and protein-tyrosine phosphatase 1 (PTPMT1, Q8WUK0); Cardiolipin synthase (CRLS1, Q9UJA2); Glycerol-3-phosphate acyltransferase

Genes in the diagram:
GPAM

Metabolites:
CDP-DG(a-21:0/a-21:0); Coenzyme A; Cytidine monophosphate; Cytidine triphosphate; Dihydroxyacetone phosphate; Glycerol 3-phosphate; Heptadecanoyl-CoA; Hydrogen Ion; Isopentadecanoyl-CoA; LysoPA(i-15:0/0:0); NAD; NADH; PG(16:0/16:0); Phosphate; Pyrophosphate; Water

Reactions among these elements:
1. Dihydroxyacetone phosphate + NADH => Glycerol 3-phosphate + NAD; catalyst: Glycerol-3-phosphate dehydrogenase [NAD(+)], cytoplasmic (GPD1)
2. Isopentadecanoyl-CoA + Glycerol 3-phosphate => Coenzyme A + LysoPA(i-15:0/0:0); catalyst: Glycerol-3-phosphate acyltransferase

References:
PMID 16678169, PMID 21173190, PMID 22409430, PMID 16460752, PMID 24549054, PMID 7772607, PMID 14702039, PMID 17974005